D-Serine Degradation (SMP0353148)

Organism: Escherichia coli O157:H7 str. EC4115
Category: Metabolite Pathway / Metabolic
Propagated by homology from SMP0002113

Description
The degradation of D-serine begins with the transport of D-serine into the cytosol through a cycA. Once in the cytosol D-serine reacts with ammonia-lyase resulting in the release of a hydrogen ion, water and a 2-aminoprop-2-enoate. This compound in turn reacts spontaneously to produces 2-iminipropanoate. This compound in turn reacts with water and hydrogen ion spontaneously resulting in the release of ammonium and apyruvate.

References
PMID 8385012, PMID 9278503, PMID 16738553, PMID 11206551, PMID 11258796